Tyrosine metabolism in Pseudomonas fluorescens Q2 87
Subsystem of AGORA2 Pseudomonas fluorescens Q2 87, a genome-scale metabolic model of Pseudomonas fluorescens Q2 87, version 2.01. It holds 12 reactions and 28 genes.
Reactions are grouped by the subsystem they have in other AGORA2 strains.

reaction | equation | compartment | EC | gene rule | PMID
3,4-dihydroxyphenylacetate 2,3-dioxygenase | (3,4-dihydroxyphenyl)acetate + O2 => 5-Carboxymethyl-2-hydroxymuconate semialdehyde + H+ | cytoplasm | 1.13.11.15 | PFLQ2_RS12890 | -
4 carboxy 2 hydroxymuconate 6 semialdehyde dehydrogenase | 5-Carboxymethyl-2-hydroxymuconate semialdehyde + H2O + NAD+ => 5-Carboxymethyl-2-hydroxymuconate + 2 H+ + NADH | cytoplasm | 1.1.1.312 | PFLQ2_RS12895 | -
5 carboxymethyl 2 hydroxymuconate delta isomerase | 5-Carboxymethyl-2-hydroxymuconate <=> 5-Carboxy-2-oxohept-3-enedioate | cytoplasm | 5.3.3.10 | PFLQ2_RS12885 | -
5 carboxy 2 oxohept 3 enedioate decarboxylation | 5-Carboxy-2-oxohept-3-enedioate + H+ => 2-Hydroxyhepta-2-4-dienedioate + CO2 | cytoplasm | 4.1.1.68 | PFLQ2_RS12900 or PFLQ2_RS12905 | -
2-hydroxyhepta-2,4-diene-1,7-dioate isomerase | 2-Hydroxyhepta-2-4-dienedioate <=> 2-Oxohept-3-ene-1,7-dioate | cytoplasm | 4.1.1.68 | PFLQ2_RS12905 or PFLQ2_RS12900 | -
2-oxo-hept-3-ene-1,7-dioate hydratase | 2-Oxohept-3-ene-1,7-dioate + H2O => 2,4-Dihydroxyhept-2-enedioate | cytoplasm | 4.2.1.- | PFLQ2_RS12875 | -
2,4-dihydroxyhept-2-ene-1,7-dioic acid aldolase | 2,4-Dihydroxyhept-2-enedioate => Pyruvate + Succinic semialdehyde | cytoplasm | 4.1.2.52 | PFLQ2_RS12870 | -
Arogenate dehydrogenase (NAD+) | L-Arogenate + NAD+ <=> CO2 + NADH + L-tyrosine | cytoplasm | 1.3.1.43 | 1038922.3.1661_23.peg | -
Tyrosine Transaminase | 2-Oxoglutarate + L-tyrosine <=> 3-(4-hydroxyphenyl)pyruvate + L-glutamate | cytoplasm | 2.6.1.1, 2.6.1.5, 2.6.1.57, 2.6.1.9 | 1038922.3.1025_21.peg or 1038922.3.1559_21.peg or 1038922.3.1660_17.peg or 1038922.3.1732_21.peg or 1038922.3.2094_21.peg or 1038922.3.2145_21.peg or 1038922.3.2347_21.peg or 1038922.3.2398_21.peg or 1038922.3.2650_21.peg or 1038922.3.3810_16.peg or 1038922.3.3959_21.peg or 1038922.3.4049_21.peg or 1038922.3.4098_21.peg or 1038922.3.4662_21.peg or 1038922.3.4712_20.peg or 1038922.3.5327_21.peg or 1038922.3.5605_21.peg | -
4-Hydroxyphenylpyruvate:Oxygen Oxidoreductase | 3-(4-hydroxyphenyl)pyruvate + O2 => CO2 + homogentisate | cytoplasm | 1.13.11.27 | PFLQ2_RS04480 or PFLQ2_RS11145 | -
prephenate dehydrogenase | NAD+ + Prephenate => 3-(4-hydroxyphenyl)pyruvate + CO2 + NADH | cytoplasm | 1.3.1.12 | 1038922.3.1661_23.peg | -
PrephenateNADP+ oxidoreductase(decarboxylating) | NADP+ + Prephenate => 3-(4-hydroxyphenyl)pyruvate + CO2 + NADPH | cytoplasm | 1.3.1.13 | PFLQ2_RS08880 | -

Genes: PFLQ2_RS04480, PFLQ2_RS11145, PFLQ2_RS12895, PFLQ2_RS12900, PFLQ2_RS12905, PFLQ2_RS12885, PFLQ2_RS12870, PFLQ2_RS12890, 1038922.3.1661_23.peg, PFLQ2_RS12875, PFLQ2_RS08880, 1038922.3.1025_21.peg, 1038922.3.1559_21.peg, 1038922.3.1660_17.peg, 1038922.3.1732_21.peg, 1038922.3.2094_21.peg, 1038922.3.2145_21.peg, 1038922.3.2347_21.peg, 1038922.3.2398_21.peg, 1038922.3.2650_21.peg, 1038922.3.3810_16.peg, 1038922.3.3959_21.peg, 1038922.3.4049_21.peg, 1038922.3.4098_21.peg, 1038922.3.4662_21.peg, 1038922.3.4712_20.peg, 1038922.3.5327_21.peg, 1038922.3.5605_21.peg